One subsystem of SRR9275414.asm1 (Gibbons-Lab/2021_microbiome_course_data), a genome-scale metabolic model of an organism or community that the file does not name: 6 reactions and 4 genes.
The model file names no subsystems; reactions are grouped by the subsystem or pathway that their identifiers have in BiGG, VMH, KEGG or MetaCyc, so a group may be only a fragment of its pathway.

1. Deamino-NAD+ nucleotidohydrolase, EC 3.6.1.22, 3.6.1.9
   Deamino-NAD+ + H2O -> AMP + 2 H+ + Nicotinate D-ribonucleotide  (cytosol)
   Genes: k79_211_66

2. 5'-nucleotidase, EC 3.1.3.-, 3.1.3.5
   H2O + Nicotinate D-ribonucleotide -> Nicotinate D-ribonucleoside + Phosphate  (cytosol)
   Genes: k79_1168_95

3. Nicotinate-mononucleotide adenylyltransferase, EC 6.3.5.1
   ATP + Deamino-NAD+ + L-Glutamine + H2O -> AMP + L-Glutamate + H+ + Nicotinamide adenine dinucleotide + Diphosphate  (cytosol)
   Genes: k79_682_36

4. Nicotinamide ribonucleotide phosphohydrolase, EC 3.1.3.-, 3.1.3.5
   H2O + NMN -> Phosphate + N Ribosylnicotinamide  (cytosol)
   Genes: k79_1168_95

5. Purine nucleoside phosphorylase, EC 2.4.2.1
   Phosphate + N Ribosylnicotinamide <-> H+ + Nicotinamide + Alpha-D-Ribose 1-phosphate  (cytosol)
   Genes: k79_1094_3

6. Nucleotide phosphatase, EC 2.4.2.1
   H+ + Nicotinate + Alpha-D-Ribose 1-phosphate -> Nicotinate D-ribonucleoside + Phosphate  (cytosol)
   Genes: k79_1094_3

Subsystem: NAD Metabolism